One subsystem of Path2Models BMID000000142660, a genome-scale metabolic model of Paenibacillus polymyxa M1: 7 reactions and 6 genes.
The model assigns no subsystems; reactions are grouped by the KEGG pathway of their KEGG reaction, so a group may be only a fragment of its pathway. Arrows are two-way because the pipeline did not curate directions.

- Thiamin triphosphate + ADP ⇌ ATP + Thiamine diphosphate in the intracellular. ATP:thiamine-diphosphate phosphotransferase (EC 2.7.4.15, 2.7.6.2), encoded by PPM_2601. KEGG R00616.
- H(+) + AMP + Thiamine diphosphate ⇌ ATP + Thiamine in the intracellular. ATP:thiamine diphosphotransferase (EC 2.7.6.2), encoded by PPM_2601. KEGG R00619.
- Thiamin triphosphate + H2O ⇌ H(+) + Thiamine diphosphate + phosphate in the intracellular. Thiamin-triphosphate phosphohydrolase (EC 3.6.1.28), encoded by PPM_2601. KEGG R00618.
- 2-iminoacetate ⇌ glycine in the intracellular. glycine oxidase (EC 1.4.3.19), encoded by PPM_2607. KEGG R07463.
- L-cysteine zwitterion + [Enzyme]-cysteine ⇌ L-alanine zwitterion + [Enzyme]-S-sulfanylcysteine in the intracellular. L-cysteine:[ThiI] sulfurtransferase (EC 2.8.1.7), encoded by PPM_1516 or PPM_2188. KEGG R07460.
- 4-amino-5-hydroxymethyl-2-methylpyrimidine ⇌ 5-amino-1-(5-phosphonato-D-ribosyl)imidazol-3-ium in the intracellular. R03472, encoded by PPM_0741. KEGG R03472.
- H(+) + pyruvate + D-glyceraldehyde 3-phosphate ⇌ CO(2) + 1-deoxy-D-xylulose 5-phosphate(2-) in the intracellular. 1-Deoxy-D-xylulose-5-phosphate pyruvate-lyase (carboxylating) (EC 2.2.1.7), encoded by PPM_3027. KEGG R05636.

Subsystem: Thiamine metabolism